One subsystem of 1547597.7 (emmamglass/ProbioticsAndWomensHealth), a genome-scale metabolic model of Sanguibacteroides justesenii: 4 reactions and 12 genes.
The model file names no subsystems; reactions are grouped by the subsystem or pathway that their identifiers have in BiGG, VMH, KEGG or MetaCyc, so a group may be only a fragment of its pathway.
The model names genes by KEGG entries, such as buy:D8S85_06495. These are probably homologs, not this organism's own genes.

reaction | equation | compartment | EC | gene rule | PMID
Fumarate Hydratase | L-Malate <-> Fumarate + H2O | cytosol | 4.2.1.2 | buy:D8S85_06495 | -
Complex_II | Succinate + Q <-> QH2 + Fumarate | cytosol | 1.3.5.1 | tfr:BR63_17465 or buy:D8S85_18240 or bcir:C2I06_13610 or cli:Clim_2342 or buy:D8S85_18235 or caba:SBC2_75270 or buy:D8S85_18230 | -
Pyruvic Carboxylase | ATP + Pyruvate + H2CO3 -> Oxaloacetate + ADP + Phosphate + H+ | cytosol | 6.4.1.1 | buy:D8S85_06675 or woc:BA177_11415 or rev:HUE57_11865 | -
Malate Dehydrogenase (Nad) | NAD + L-Malate <-> NADH + Oxaloacetate + H+ | cytosol | 1.1.1.299, 1.1.1.37 | buy:D8S85_09015 | -

Genes: buy:D8S85_06495, buy:D8S85_06675, woc:BA177_11415, rev:HUE57_11865, tfr:BR63_17465, buy:D8S85_18240, bcir:C2I06_13610, cli:Clim_2342, buy:D8S85_18235, caba:SBC2_75270, buy:D8S85_18230, buy:D8S85_09015

Subsystem: Citrate cycle (TCA cycle)